Path2Models BMID000000142605: Inositol phosphate metabolism
Organism: Helicobacter pylori Shi417
1 reaction and 1 gene.
The model assigns no subsystems; reactions are grouped by the KEGG pathway of their KEGG reaction, so a group may be only a fragment of its pathway. Arrows are two-way because the pipeline did not curate directions.

reaction | equation | compartment | EC | gene rule | PMID
MNXR5115_i: D-glyceraldehyde-3-phosphate aldose-ketose-isomerase | glycerone phosphate <=> D-glyceraldehyde 3-phosphate | intracellular | 5.3.1.1 | HPSH417_00970 | -